Opt83333_1.gapfilled (migp11/consistency-analysis): Phenylalanine and Tyrosine Branches from Chorismate
Organism: an organism or community that the file does not name
6 reactions and 4 genes.

reaction | equation | compartment | EC | gene rule | PMID
rxn01270: L-Aspartate:2-oxoglutarate aminotransferase | L-Aspartate + Prephenate => Pretyrosine + Oxaloacetate | cytosol | 2.6.1.57, 2.6.1.78 | peg.3964 | -
rxn00526: L-arogenate:NAD+ oxidoreductase | Pretyrosine + NADP => CO2 + NADPH + DL-Tyrosine_C9H11NO3 | cytosol | 1.3.1.78, 1.3.1.79 | MODULAR_GAPFILLING | -
rxn01268: Prephenate:NAD+ oxidoreductase(decarboxylating) | Prephenate + NAD => p-hydroxyphenylpyruvate + NADH + CO2 | cytosol | 1.3.1.12 | peg.2567 | -
rxn00527: L-Tyrosine:2-oxoglutarate aminotransferase | DL-Glutaminic acid + p-hydroxyphenylpyruvate => DL-Tyrosine_C9H11NO3 + 2-Oxoglutarate | cytosol | 2.6.1.1, 2.6.1.5, 2.6.1.57 | peg.1996 | -
rxn00493: L-Phenylalanine:2-oxoglutarate aminotransferase | 2-Oxoglutarate + L-Phenylalanine <=> Phenylpyruvate + DL-Glutaminic acid | cytosol | 2.6.1.1, 2.6.1.5, 2.6.1.57 | peg.1996 | -
rxn01269: Prephenate:NADP+ oxidoreductase(decarboxylating) | NADP + Prephenate => p-hydroxyphenylpyruvate + CO2 + NADPH | cytosol | 1.3.1.13 | peg.2567 | -

Genes: peg.3964, peg.1996, peg.2567, MODULAR_GAPFILLING